One subsystem of AGORA2 Streptococcus pneumoniae GA04375, a genome-scale metabolic model of Streptococcus pneumoniae GA04375, version 2.01: 7 reactions and 6 genes.

1. 5aizc decarboxylase, EC 4.1.1.21
   5-amino-1-(5-phospho-D-ribosyl)imidazole-4-carboxylate + H+ -> 5-amino-1-(5-phospho-D-ribosyl)imidazole + CO2  (cytosol)
   Genes: (SPAR5_RS03445 and SPAR5_RS03440) or SPAR5_RS03445 or SPAR5_RS03440
   MetaNetX MNXR81638

2. Purine-Nucleoside Phosphorylase (Deoxyadenosine), EC 2.4.2.1
   2-deoxyadenosine + phosphate <-> 2-Deoxy-D-ribose 1-phosphate + Adenine  (cytosol)
   Genes: SPAR5_RS06985 or SPAR5_RS07005
   Rhea 27745; KEGG R02557; MetaNetX MNXR103344

3. Purine-Nucleoside Phosphorylase (Deoxyguanosine), EC 2.4.2.1, 2.4.2.4
   Deoxyguanosine + phosphate <-> 2-Deoxy-D-ribose 1-phosphate + Guanine  (cytosol)
   Genes: SPAR5_RS06985 or SPAR5_RS07005
   Rhea 27741; KEGG R01969; MetaNetX MNXR103346

4. Purine-Nucleoside Phosphorylase (Deoxyinosine), EC 2.4.2.1, 2.4.2.4
   Deoxyinosine + phosphate <-> 2-Deoxy-D-ribose 1-phosphate + Hypoxanthine  (cytosol)
   Genes: SPAR5_RS06985 or SPAR5_RS07005
   Rhea 27753; KEGG R02748; MetaNetX MNXR103348

5. Purine-Nucleoside Phosphorylase (Inosine), EC 2.4.2.1, 2.4.2.15
   Inosine + phosphate <-> Hypoxanthine + alpha-D-Ribose 1-phosphate  (cytosol)
   Genes: SPAR5_RS06985 or SPAR5_RS07005
   Rhea 27649; KEGG R01863; MetaNetX MNXR103347

6. Purine-Nucleoside Phosphorylase (Guanosine), EC 2.4.2.1, 2.4.2.15
   Guanosine + phosphate <-> Guanine + alpha-D-Ribose 1-phosphate  (cytosol)
   Genes: SPAR5_RS06985 or SPAR5_RS07005
   Rhea 13236; KEGG R02147; MetaNetX MNXR103345

7. xanthine phosphoribosyltransferase, EC 2.4.2.22, 2.4.2.8
   5-Phospho-alpha-D-ribose 1-diphosphate + Xanthine -> Diphosphate + Xanthosine 5-phosphate  (cytosol)
   Genes: SPAR5_RS13630 or SPAR5_RS11360
   KEGG R02142; MetaNetX MNXR105243

Subsystem: Purine catabolism